One subsystem of The Consensus Genome-Scale Metabolic Model of Yeast (hongzhonglu/digital_cell_course), a genome-scale metabolic model of Saccharomyces cerevisiae S288C: 55 reactions and 9 genes.

1. 4PP-IP5 depyrophosphorylation to IP6, EC 2.7.4.21, 2.7.4.24, 3.6.1.52, 3.6.1.60
   4-diphospho-1D-myo-inositol pentakisphosphate + H2O → H+ + myo-inositol hexakisphosphate + phosphate  (cytoplasm)
   Genes: VIP1 [YLR410W] or DDP1 [YOR163W]
   Evidence: PMID 17412958
   Note: model.S(601,56) curated (PR #222) | rxnDirection curated (PR #227)

2. 5PP-IP5 pyrophosphorylation to 4,5-PP2-IP4, EC 2.7.4.21, 2.7.4.24
   5-diphospho-1D-myo-inositol pentakisphosphate + 2 H+ + phosphate ⇌ 4,5-bis(diphospho)-1D-myo-inositol tetrakisphosphate + H2O  (cytoplasm)
   Genes: VIP1 [YLR410W]
   Evidence: PMID 17412958

3. 5PP-IP5 pyrophosphorylation to 5,6-PP2-IP4, EC 2.7.4.21, 2.7.4.24
   5-diphospho-1D-myo-inositol pentakisphosphate + 2 H+ + phosphate ⇌ 5,6-bis(diphospho)-1D-myo-inositol tetrakisphosphate + H2O  (cytoplasm)
   Genes: VIP1 [YLR410W]
   Evidence: PMID 17412958

4. 6PP-IP5 depyrophosphorylation to IP6, EC 2.7.4.21, 2.7.4.24, 3.6.1.52, 3.6.1.60
   6-diphospho-1D-myo-inositol pentakisphosphate + H2O → H+ + myo-inositol hexakisphosphate + phosphate  (cytoplasm)
   Genes: VIP1 [YLR410W] or DDP1 [YOR163W]
   Evidence: PMID 17412958
   Note: model.S(601,75) curated (PR #222) | rxnDirection curated (PR #227)

5. myo-inositol-1-phosphate synthase, EC 5.5.1.4
   D-glucose 6-phosphate → 1D-myo-inositol 1-phosphate  (cytoplasm)
   Genes: INO1 [YJL153C]

6. myo-inositol 1-phosphatase, EC 3.1.3.25
   1D-myo-inositol 1-phosphate + H2O → myo-inositol + phosphate  (cytoplasm)
   Genes: INM2 [YDR287W] or INM1 [YHR046C]
   Evidence: PMID 10844654

7. PI synthase (1-16:1, 2-16:1), ER membrane, EC 2.7.8.11
   CDP-diacylglycerol (1-16:1, 2-16:1) + myo-inositol → 2 H+ + CMP + 1-phosphatidyl-1D-myo-inositol (1-16:1, 2-16:1)  (endoplasmic reticulum membrane)
   Genes: PIS1 [YPR113W]
   Evidence: PMID 22345606
   Note: model.S(1281,1147) curated (PR #222)

8. phosphatidylinositol 4-kinase (1-16:0, 2-16:1), cell envelope, EC 2.7.1.67
   H+ + ATP + 1-phosphatidyl-1D-myo-inositol (1-16:0, 2-16:1) → ADP + 1-phosphatidyl-1D-myo-inositol 4-phosphate (1-16:0, 2-16:1)  (cell envelope)
   Genes: LSB6 [YJL100W] or STT4 [YLR305C]
   Evidence: PMID 22345606
   Note: model.S(600,1504) curated (PR #222)

9. phosphatidylinositol 4-kinase (1-16:1, 2-16:1), cell envelope, EC 2.7.1.67
   H+ + ATP + 1-phosphatidyl-1D-myo-inositol (1-16:1, 2-16:1) → ADP + 1-phosphatidyl-1D-myo-inositol 4-phosphate (1-16:1, 2-16:1)  (cell envelope)
   Genes: LSB6 [YJL100W] or STT4 [YLR305C]
   Evidence: PMID 22345606
   Note: model.S(600,1505) curated (PR #222)

10. phosphatidylinositol 4-kinase (1-18:0, 2-16:1), cell envelope, EC 2.7.1.67
   H+ + ATP + 1-phosphatidyl-1D-myo-inositol (1-18:0, 2-16:1) → ADP + 1-phosphatidyl-1D-myo-inositol 4-phosphate (1-18:0, 2-16:1)  (cell envelope)
   Genes: LSB6 [YJL100W] or STT4 [YLR305C]
   Evidence: PMID 22345606
   Note: model.S(600,1506) curated (PR #222)

11. phosphatidylinositol 4-kinase (1-18:1, 2-16:1), cell envelope, EC 2.7.1.67
   H+ + ATP + 1-phosphatidyl-1D-myo-inositol (1-18:1, 2-16:1) → ADP + 1-phosphatidyl-1D-myo-inositol 4-phosphate (1-18:1, 2-16:1)  (cell envelope)
   Genes: LSB6 [YJL100W] or STT4 [YLR305C]
   Evidence: PMID 22345606
   Note: model.S(600,1507) curated (PR #222)

12. phosphatidylinositol 4-kinase (1-16:0, 2-18:1), cell envelope, EC 2.7.1.67
   H+ + ATP + 1-phosphatidyl-1D-myo-inositol (1-16:0, 2-18:1) → ADP + 1-phosphatidyl-1D-myo-inositol 4-phosphate (1-16:0, 2-18:1)  (cell envelope)
   Genes: LSB6 [YJL100W] or STT4 [YLR305C]
   Evidence: PMID 22345606
   Note: model.S(600,1508) curated (PR #222)

13. phosphatidylinositol 4-kinase (1-16:1, 2-18:1), cell envelope, EC 2.7.1.67
   H+ + ATP + 1-phosphatidyl-1D-myo-inositol (1-16:1, 2-18:1) → ADP + 1-phosphatidyl-1D-myo-inositol 4-phosphate (1-16:1, 2-18:1)  (cell envelope)
   Genes: LSB6 [YJL100W] or STT4 [YLR305C]
   Evidence: PMID 22345606
   Note: model.S(600,1509) curated (PR #222)

14. phosphatidylinositol 4-kinase (1-18:0, 2-18:1), cell envelope, EC 2.7.1.67
   H+ + ATP + 1-phosphatidyl-1D-myo-inositol (1-18:0, 2-18:1) → ADP + 1-phosphatidyl-1D-myo-inositol 4-phosphate (1-18:0, 2-18:1)  (cell envelope)
   Genes: LSB6 [YJL100W] or STT4 [YLR305C]
   Evidence: PMID 22345606
   Note: model.S(600,1510) curated (PR #222)

15. phosphatidylinositol 4-kinase (1-18:1, 2-18:1), cell envelope, EC 2.7.1.67
   H+ + ATP + 1-phosphatidyl-1D-myo-inositol (1-18:1, 2-18:1) → ADP + 1-phosphatidyl-1D-myo-inositol 4-phosphate (1-18:1, 2-18:1)  (cell envelope)
   Genes: LSB6 [YJL100W] or STT4 [YLR305C]
   Evidence: PMID 22345606
   Note: model.S(600,1511) curated (PR #222)

16. phosphatidylinositol 4-kinase (1-16:0, 2-16:1), vacuolar membrane, EC 2.7.1.67
   H+ + 1-phosphatidyl-1D-myo-inositol (1-16:0, 2-16:1) + ATP → ADP + 1-phosphatidyl-1D-myo-inositol 4-phosphate (1-16:0, 2-16:1)  (vacuolar membrane)
   Genes: LSB6 [YJL100W]
   Evidence: PMID 22345606
   Note: model.S(1658,1512) curated (PR #222)

17. phosphatidylinositol 4-kinase (1-16:1, 2-16:1), vacuolar membrane, EC 2.7.1.67
   H+ + ATP + 1-phosphatidyl-1D-myo-inositol (1-16:1, 2-16:1) → ADP + 1-phosphatidyl-1D-myo-inositol 4-phosphate (1-16:1, 2-16:1)  (vacuolar membrane)
   Genes: LSB6 [YJL100W]
   Evidence: PMID 22345606
   Note: model.S(1658,1513) curated (PR #222)

18. phosphatidylinositol 4-kinase (1-18:0, 2-16:1), vacuolar membrane, EC 2.7.1.67
   H+ + ATP + 1-phosphatidyl-1D-myo-inositol (1-18:0, 2-16:1) → ADP + 1-phosphatidyl-1D-myo-inositol 4-phosphate (1-18:0, 2-16:1)  (vacuolar membrane)
   Genes: LSB6 [YJL100W]
   Evidence: PMID 22345606
   Note: model.S(1658,1514) curated (PR #222)

19. phosphatidylinositol 4-kinase (1-18:1, 2-16:1), vacuolar membrane, EC 2.7.1.67
   H+ + ATP + 1-phosphatidyl-1D-myo-inositol (1-18:1, 2-16:1) → ADP + 1-phosphatidyl-1D-myo-inositol 4-phosphate (1-18:1, 2-16:1)  (vacuolar membrane)
   Genes: LSB6 [YJL100W]
   Evidence: PMID 22345606
   Note: model.S(1658,1515) curated (PR #222)

20. phosphatidylinositol 4-kinase (1-16:0, 2-18:1), vacuolar membrane, EC 2.7.1.67
   H+ + ATP + 1-phosphatidyl-1D-myo-inositol (1-16:0, 2-18:1) → ADP + 1-phosphatidyl-1D-myo-inositol 4-phosphate (1-16:0, 2-18:1)  (vacuolar membrane)
   Genes: LSB6 [YJL100W]
   Evidence: PMID 22345606
   Note: model.S(1658,1516) curated (PR #222)

21. phosphatidylinositol 4-kinase (1-16:1, 2-18:1), vacuolar membrane, EC 2.7.1.67
   H+ + ATP + 1-phosphatidyl-1D-myo-inositol (1-16:1, 2-18:1) → ADP + 1-phosphatidyl-1D-myo-inositol 4-phosphate (1-16:1, 2-18:1)  (vacuolar membrane)
   Genes: LSB6 [YJL100W]
   Evidence: PMID 22345606
   Note: model.S(1658,1517) curated (PR #222)

22. phosphatidylinositol 4-kinase (1-18:0, 2-18:1), vacuolar membrane, EC 2.7.1.67
   H+ + ATP + 1-phosphatidyl-1D-myo-inositol (1-18:0, 2-18:1) → ADP + 1-phosphatidyl-1D-myo-inositol 4-phosphate (1-18:0, 2-18:1)  (vacuolar membrane)
   Genes: LSB6 [YJL100W]
   Evidence: PMID 22345606
   Note: model.S(1658,1518) curated (PR #222)

23. phosphatidylinositol 4-kinase (1-18:1, 2-18:1), vacuolar membrane, EC 2.7.1.67
   H+ + ATP + 1-phosphatidyl-1D-myo-inositol (1-18:1, 2-18:1) → ADP + 1-phosphatidyl-1D-myo-inositol 4-phosphate (1-18:1, 2-18:1)  (vacuolar membrane)
   Genes: LSB6 [YJL100W]
   Evidence: PMID 22345606
   Note: model.S(1658,1519) curated (PR #222)

24. PI 3-P phosphatase (1-16:0, 2-16:1), ER membrane, EC 3.1.3.-
   H2O + 1-phosphatidyl-1D-myo-inositol 3-phosphate (1-16:0, 2-16:1) → 2 H+ + phosphate + 1-phosphatidyl-1D-myo-inositol (1-16:0, 2-16:1)  (endoplasmic reticulum membrane)
   Genes: SAC1 [YKL212W]
   Evidence: PMID 22345606
   Note: model.S(1281,1802) curated (PR #222)

25. PI 3-P phosphatase (1-16:1, 2-16:1), ER membrane, EC 3.1.3.-
   H2O + 1-phosphatidyl-1D-myo-inositol 3-phosphate (1-16:1, 2-16:1) → 2 H+ + phosphate + 1-phosphatidyl-1D-myo-inositol (1-16:1, 2-16:1)  (endoplasmic reticulum membrane)
   Genes: SAC1 [YKL212W]
   Evidence: PMID 22345606
   Note: model.S(1281,1803) curated (PR #222)

26. PI 3-P phosphatase (1-18:0, 2-16:1), ER membrane, EC 3.1.3.-
   H2O + 1-phosphatidyl-1D-myo-inositol 3-phosphate (1-18:0, 2-16:1) → 2 H+ + phosphate + 1-phosphatidyl-1D-myo-inositol (1-18:0, 2-16:1)  (endoplasmic reticulum membrane)
   Genes: SAC1 [YKL212W]
   Evidence: PMID 22345606
   Note: model.S(1281,1804) curated (PR #222)

27. PI 3-P phosphatase (1-18:1, 2-16:1), ER membrane, EC 3.1.3.-
   H2O + 1-phosphatidyl-1D-myo-inositol 3-phosphate (1-18:1, 2-16:1) → 2 H+ + phosphate + 1-phosphatidyl-1D-myo-inositol (1-18:1, 2-16:1)  (endoplasmic reticulum membrane)
   Genes: SAC1 [YKL212W]
   Evidence: PMID 22345606
   Note: model.S(1281,1805) curated (PR #222)

28. PI 3-P phosphatase (1-16:0, 2-18:1), ER membrane, EC 3.1.3.-
   H2O + 1-phosphatidyl-1D-myo-inositol 3-phosphate (1-16:0, 2-18:1) → 2 H+ + phosphate + 1-phosphatidyl-1D-myo-inositol (1-16:0, 2-18:1)  (endoplasmic reticulum membrane)
   Genes: SAC1 [YKL212W]
   Evidence: PMID 22345606
   Note: model.S(1281,1806) curated (PR #222)

29. PI 3-P phosphatase (1-16:1, 2-18:1), ER membrane, EC 3.1.3.-
   H2O + 1-phosphatidyl-1D-myo-inositol 3-phosphate (1-16:1, 2-18:1) → 2 H+ + phosphate + 1-phosphatidyl-1D-myo-inositol (1-16:1, 2-18:1)  (endoplasmic reticulum membrane)
   Genes: SAC1 [YKL212W]
   Evidence: PMID 22345606
   Note: model.S(1281,1807) curated (PR #222)

30. PI 3-P phosphatase (1-18:0, 2-18:1), ER membrane, EC 3.1.3.-
   H2O + 1-phosphatidyl-1D-myo-inositol 3-phosphate (1-18:0, 2-18:1) → 2 H+ + phosphate + 1-phosphatidyl-1D-myo-inositol (1-18:0, 2-18:1)  (endoplasmic reticulum membrane)
   Genes: SAC1 [YKL212W]
   Evidence: PMID 22345606
   Note: model.S(1281,1808) curated (PR #222)

31. PI 3-P phosphatase (1-18:1, 2-18:1), ER membrane, EC 3.1.3.-
   H2O + 1-phosphatidyl-1D-myo-inositol 3-phosphate (1-18:1, 2-18:1) → 2 H+ + phosphate + 1-phosphatidyl-1D-myo-inositol (1-18:1, 2-18:1)  (endoplasmic reticulum membrane)
   Genes: SAC1 [YKL212W]
   Evidence: PMID 22345606
   Note: model.S(1281,1809) curated (PR #222)

32. PI 3-P phosphatase (1-16:0, 2-16:1), Golgi membrane, EC 3.1.3.-
   H2O + 1-phosphatidyl-1D-myo-inositol 3-phosphate (1-16:0, 2-16:1) → phosphate + 2 H+ + 1-phosphatidyl-1D-myo-inositol (1-16:0, 2-16:1)  (Golgi membrane)
   Genes: SAC1 [YKL212W]
   Evidence: PMID 22345606
   Note: model.S(1640,1810) curated (PR #222)

33. PI 3-P phosphatase (1-16:1, 2-16:1), Golgi membrane, EC 3.1.3.-
   H2O + 1-phosphatidyl-1D-myo-inositol 3-phosphate (1-16:1, 2-16:1) → phosphate + 2 H+ + 1-phosphatidyl-1D-myo-inositol (1-16:1, 2-16:1)  (Golgi membrane)
   Genes: SAC1 [YKL212W]
   Evidence: PMID 22345606
   Note: model.S(1640,1811) curated (PR #222)

34. PI 3-P phosphatase (1-18:0, 2-16:1), Golgi membrane, EC 3.1.3.-
   H2O + 1-phosphatidyl-1D-myo-inositol 3-phosphate (1-18:0, 2-16:1) → phosphate + 2 H+ + 1-phosphatidyl-1D-myo-inositol (1-18:0, 2-16:1)  (Golgi membrane)
   Genes: SAC1 [YKL212W]
   Evidence: PMID 22345606
   Note: model.S(1640,1812) curated (PR #222)

35. PI 3-P phosphatase (1-18:1, 2-16:1), Golgi membrane, EC 3.1.3.-
   H2O + 1-phosphatidyl-1D-myo-inositol 3-phosphate (1-18:1, 2-16:1) → phosphate + 2 H+ + 1-phosphatidyl-1D-myo-inositol (1-18:1, 2-16:1)  (Golgi membrane)
   Genes: SAC1 [YKL212W]
   Evidence: PMID 22345606
   Note: model.S(1640,1813) curated (PR #222)

36. PI 3-P phosphatase (1-16:0, 2-18:1), Golgi membrane, EC 3.1.3.-
   H2O + 1-phosphatidyl-1D-myo-inositol 3-phosphate (1-16:0, 2-18:1) → phosphate + 2 H+ + 1-phosphatidyl-1D-myo-inositol (1-16:0, 2-18:1)  (Golgi membrane)
   Genes: SAC1 [YKL212W]
   Evidence: PMID 22345606
   Note: model.S(1640,1814) curated (PR #222)

37. PI 3-P phosphatase (1-16:1, 2-18:1), Golgi membrane, EC 3.1.3.-
   H2O + 1-phosphatidyl-1D-myo-inositol 3-phosphate (1-16:1, 2-18:1) → phosphate + 2 H+ + 1-phosphatidyl-1D-myo-inositol (1-16:1, 2-18:1)  (Golgi membrane)
   Genes: SAC1 [YKL212W]
   Evidence: PMID 22345606
   Note: model.S(1640,1815) curated (PR #222)

38. PI 3-P phosphatase (1-18:0, 2-18:1), Golgi membrane, EC 3.1.3.-
   H2O + 1-phosphatidyl-1D-myo-inositol 3-phosphate (1-18:0, 2-18:1) → phosphate + 2 H+ + 1-phosphatidyl-1D-myo-inositol (1-18:0, 2-18:1)  (Golgi membrane)
   Genes: SAC1 [YKL212W]
   Evidence: PMID 22345606
   Note: model.S(1640,1816) curated (PR #222)

39. PI 3-P phosphatase (1-18:1, 2-18:1), Golgi membrane, EC 3.1.3.-
   H2O + 1-phosphatidyl-1D-myo-inositol 3-phosphate (1-18:1, 2-18:1) → phosphate + 2 H+ + 1-phosphatidyl-1D-myo-inositol (1-18:1, 2-18:1)  (Golgi membrane)
   Genes: SAC1 [YKL212W]
   Evidence: PMID 22345606
   Note: model.S(1640,1817) curated (PR #222)

40. PI 4-P phosphatase (1-16:0, 2-16:1), ER membrane, EC 3.1.3.-
   H2O + 1-phosphatidyl-1D-myo-inositol 4-phosphate (1-16:0, 2-16:1) → 2 H+ + phosphate + 1-phosphatidyl-1D-myo-inositol (1-16:0, 2-16:1)  (endoplasmic reticulum membrane)
   Genes: SAC1 [YKL212W]
   Evidence: PMID 22345606
   Note: model.S(1281,1834) curated (PR #222)

41. PI 4-P phosphatase (1-16:1, 2-16:1), ER membrane, EC 3.1.3.-
   H2O + 1-phosphatidyl-1D-myo-inositol 4-phosphate (1-16:1, 2-16:1) → 2 H+ + phosphate + 1-phosphatidyl-1D-myo-inositol (1-16:1, 2-16:1)  (endoplasmic reticulum membrane)
   Genes: SAC1 [YKL212W]
   Evidence: PMID 22345606
   Note: model.S(1281,1835) curated (PR #222)

42. PI 4-P phosphatase (1-18:0, 2-16:1), ER membrane, EC 3.1.3.-
   H2O + 1-phosphatidyl-1D-myo-inositol 4-phosphate (1-18:0, 2-16:1) → 2 H+ + phosphate + 1-phosphatidyl-1D-myo-inositol (1-18:0, 2-16:1)  (endoplasmic reticulum membrane)
   Genes: SAC1 [YKL212W]
   Evidence: PMID 22345606
   Note: model.S(1281,1836) curated (PR #222)

43. PI 4-P phosphatase (1-18:1, 2-16:1), ER membrane, EC 3.1.3.-
   H2O + 1-phosphatidyl-1D-myo-inositol 4-phosphate (1-18:1, 2-16:1) → 2 H+ + phosphate + 1-phosphatidyl-1D-myo-inositol (1-18:1, 2-16:1)  (endoplasmic reticulum membrane)
   Genes: SAC1 [YKL212W]
   Evidence: PMID 22345606
   Note: model.S(1281,1837) curated (PR #222)

44. PI 4-P phosphatase (1-16:0, 2-18:1), ER membrane, EC 3.1.3.-
   H2O + 1-phosphatidyl-1D-myo-inositol 4-phosphate (1-16:0, 2-18:1) → 2 H+ + phosphate + 1-phosphatidyl-1D-myo-inositol (1-16:0, 2-18:1)  (endoplasmic reticulum membrane)
   Genes: SAC1 [YKL212W]
   Evidence: PMID 22345606
   Note: model.S(1281,1838) curated (PR #222)

45. PI 4-P phosphatase (1-16:1, 2-18:1), ER membrane, EC 3.1.3.-
   H2O + 1-phosphatidyl-1D-myo-inositol 4-phosphate (1-16:1, 2-18:1) → 2 H+ + phosphate + 1-phosphatidyl-1D-myo-inositol (1-16:1, 2-18:1)  (endoplasmic reticulum membrane)
   Genes: SAC1 [YKL212W]
   Evidence: PMID 22345606
   Note: model.S(1281,1839) curated (PR #222)

46. PI 4-P phosphatase (1-18:0, 2-18:1), ER membrane, EC 3.1.3.-
   H2O + 1-phosphatidyl-1D-myo-inositol 4-phosphate (1-18:0, 2-18:1) → 2 H+ + phosphate + 1-phosphatidyl-1D-myo-inositol (1-18:0, 2-18:1)  (endoplasmic reticulum membrane)
   Genes: SAC1 [YKL212W]
   Evidence: PMID 22345606
   Note: model.S(1281,1840) curated (PR #222)

47. PI 4-P phosphatase (1-18:1, 2-18:1), ER membrane, EC 3.1.3.-
   H2O + 1-phosphatidyl-1D-myo-inositol 4-phosphate (1-18:1, 2-18:1) → 2 H+ + phosphate + 1-phosphatidyl-1D-myo-inositol (1-18:1, 2-18:1)  (endoplasmic reticulum membrane)
   Genes: SAC1 [YKL212W]
   Evidence: PMID 22345606
   Note: model.S(1281,1841) curated (PR #222)

48. PI 4-P phosphatase (1-16:0, 2-16:1), Golgi membrane, EC 3.1.3.-
   H2O + 1-phosphatidyl-1D-myo-inositol 4-phosphate (1-16:0, 2-16:1) → phosphate + 2 H+ + 1-phosphatidyl-1D-myo-inositol (1-16:0, 2-16:1)  (Golgi membrane)
   Genes: SAC1 [YKL212W]
   Evidence: PMID 22345606
   Note: model.S(1640,1842) curated (PR #222)

49. PI 4-P phosphatase (1-16:1, 2-16:1), Golgi membrane, EC 3.1.3.-
   H2O + 1-phosphatidyl-1D-myo-inositol 4-phosphate (1-16:1, 2-16:1) → phosphate + 2 H+ + 1-phosphatidyl-1D-myo-inositol (1-16:1, 2-16:1)  (Golgi membrane)
   Genes: SAC1 [YKL212W]
   Evidence: PMID 22345606
   Note: model.S(1640,1843) curated (PR #222)

50. PI 4-P phosphatase (1-18:0, 2-16:1), Golgi membrane, EC 3.1.3.-
   H2O + 1-phosphatidyl-1D-myo-inositol 4-phosphate (1-18:0, 2-16:1) → phosphate + 2 H+ + 1-phosphatidyl-1D-myo-inositol (1-18:0, 2-16:1)  (Golgi membrane)
   Genes: SAC1 [YKL212W]
   Evidence: PMID 22345606
   Note: model.S(1640,1844) curated (PR #222)

51. PI 4-P phosphatase (1-18:1, 2-16:1), Golgi membrane, EC 3.1.3.-
   H2O + 1-phosphatidyl-1D-myo-inositol 4-phosphate (1-18:1, 2-16:1) → phosphate + 2 H+ + 1-phosphatidyl-1D-myo-inositol (1-18:1, 2-16:1)  (Golgi membrane)
   Genes: SAC1 [YKL212W]
   Evidence: PMID 22345606
   Note: model.S(1640,1845) curated (PR #222)

52. PI 4-P phosphatase (1-16:0, 2-18:1), Golgi membrane, EC 3.1.3.-
   H2O + 1-phosphatidyl-1D-myo-inositol 4-phosphate (1-16:0, 2-18:1) → phosphate + 2 H+ + 1-phosphatidyl-1D-myo-inositol (1-16:0, 2-18:1)  (Golgi membrane)
   Genes: SAC1 [YKL212W]
   Evidence: PMID 22345606
   Note: model.S(1640,1846) curated (PR #222)

53. PI 4-P phosphatase (1-16:1, 2-18:1), Golgi membrane, EC 3.1.3.-
   H2O + 1-phosphatidyl-1D-myo-inositol 4-phosphate (1-16:1, 2-18:1) → phosphate + 2 H+ + 1-phosphatidyl-1D-myo-inositol (1-16:1, 2-18:1)  (Golgi membrane)
   Genes: SAC1 [YKL212W]
   Evidence: PMID 22345606
   Note: model.S(1640,1847) curated (PR #222)

54. PI 4-P phosphatase (1-18:0, 2-18:1), Golgi membrane, EC 3.1.3.-
   H2O + 1-phosphatidyl-1D-myo-inositol 4-phosphate (1-18:0, 2-18:1) → phosphate + 2 H+ + 1-phosphatidyl-1D-myo-inositol (1-18:0, 2-18:1)  (Golgi membrane)
   Genes: SAC1 [YKL212W]
   Evidence: PMID 22345606
   Note: model.S(1640,1848) curated (PR #222)

55. PI 4-P phosphatase (1-18:1, 2-18:1), Golgi membrane, EC 3.1.3.-
   H2O + 1-phosphatidyl-1D-myo-inositol 4-phosphate (1-18:1, 2-18:1) → phosphate + 2 H+ + 1-phosphatidyl-1D-myo-inositol (1-18:1, 2-18:1)  (Golgi membrane)
   Genes: SAC1 [YKL212W]
   Evidence: PMID 22345606
   Note: model.S(1640,1849) curated (PR #222)

Genes: VIP1, DDP1, INM2, INM1, INO1, PIS1, LSB6, STT4, SAC1

Subsystem: Inositol phosphate metabolism